Fructose and mannose metabolism in Ligilactobacillus salivarius
Subsystem of Lactobacillus salivarius strain CCuG47826 (Tjmoutinho/Lactobacillus), a genome-scale metabolic model of Ligilactobacillus salivarius. It holds 10 reactions and 12 genes.
The model file names no subsystems; reactions are grouped by the subsystem or pathway that their identifiers have in BiGG, VMH, KEGG or MetaCyc, so a group may be only a fragment of its pathway.

1. D-sorbitol-6-phosphate:NAD 2-oxidoreductase, EC 1.1.1.140
   NAD + Sorbitol 6-phosphate <=> NADH + H+ + D-fructose-6-phosphate  (cytosol)
   Genes: 1624__SBML_DOT<SBML_DOT__peg_._1225 or 1624__SBML_DOT<SBML_DOT__peg_._1225

2. ATP:6-deoxy-L-galactose 1-phosphotransferase, EC 2.7.1.52
   ATP + L-Fucose <=> ADP + H+ + L-Fucose 1-phosphate  (cytosol)
   Genes: 1624__SBML_DOT<SBML_DOT__peg_._1418

3. ATP:D-fructose 1-phosphotransferase, EC 2.7.1.3
   ATP + D-Fructose <=> ADP + H+ + D-fructose-1-phosphate  (cytosol)
   Genes: 1624__SBML_DOT<SBML_DOT__peg_._917

4. ATP:D-fructose-1-phosphate 6-phosphotransferase, EC 2.7.1.56
   ATP + D-fructose-1-phosphate <=> ADP + H+ + D-fructose-1,6-bisphosphate  (cytosol)
   Genes: 1624__SBML_DOT<SBML_DOT__peg_._1418 or 1624__SBML_DOT<SBML_DOT__peg_._1592

5. D-Fructose 1-phosphate D-glyceraldehyde-3-phosphate-lyase, EC 4.1.2.13
   D-fructose-1-phosphate <=> Glycerone-phosphate + D-Glyceraldehyde  (cytosol)
   Genes: 1624__SBML_DOT<SBML_DOT__peg_._1621

6. L-Rhamnulose-1-phosphate lactaldehyde-lyase, EC 4.1.2.19
   L-Rhamnulose 1-phosphate <=> Glycerone-phosphate + L-Lactaldehyde  (cytosol)
   Genes: 1624__SBML_DOT<SBML_DOT__peg_._1133 or (1624__SBML_DOT<SBML_DOT__peg_._1288 or 1624__SBML_DOT<SBML_DOT__peg_._857)

7. ATP:D-glyceraldehyde 3-phosphotransferase, EC 2.7.1.28
   ATP + D-Glyceraldehyde <=> ADP + H+ + Glyceraldehyde3-phosphate  (cytosol)
   Genes: 1624__SBML_DOT<SBML_DOT__peg_._549

8. L-Rhamnose ketol-isomerase, EC 5.3.1.14
   L-Rhamnose <=> L-Rhamnulose  (cytosol)
   Genes: 1624__SBML_DOT<SBML_DOT__peg_._1132 or 1624__SBML_DOT<SBML_DOT__peg_._1132

9. ATP:L-rhamnulose 1-phosphotransferase, EC 2.7.1.5
   ATP + L-Rhamnulose <=> ADP + H+ + L-Rhamnulose 1-phosphate  (cytosol)
   Genes: 1624__SBML_DOT<SBML_DOT__peg_._1130

10. D-Mannose 6-phosphate 1,6-phosphomutase, EC 5.4.2.8
   D-mannose-6-phosphate <=> D-Mannose1-phosphate  (cytosol)
   Genes: 1624__SBML_DOT<SBML_DOT__peg_._449